# De Novo Triacylglycerol Biosynthesis TG(22:4(7Z,10Z,13Z,16Z)/22:5(4Z,7Z,10Z,13Z,16Z)/22:5(4Z,7Z,10Z,13Z,16Z)) (SMP0092375, PW093396)

Organism: Rattus norvegicus
Category: Metabolic

## Summary
A triglyceride (TG, triacylglycerol, TAG, or triacylglyceride) is an ester derived from glycerol and three fatty acids. Triglycerides are the main constituents of body fat in humans and other animals, as well as vegetable fat. They are also present in the blood to enable the bidirectional transference of adipose fat and blood glucose from the liver, and are a major component of human skin oils (Wikipedia). De novo biosynthesis of triglycerides is also known as the phosphatidic acid pathway, and it is mainly associated with the liver and adipose tissue. All membrane-localized enzymes are coloured dark green in the image. First, dihydroxyacetone phosphate (or glycerone phosphate) from glycolysis is used by the cytosolic enzyme glycerol-3-phosphate dehydrogenase [NAD(+)] to synthesize sn-glycerol 3-phosphate. Second, the mitochondrial outer membrane enzyme glycerol-3-phosphate acyltransferase esterifies an acyl-group to the sn-1 position of sn-glycerol 3-phosphate to form 1-acyl-sn-glycerol 3-phosphate (lysophosphatidic acid or LPA). The next three steps are localized to the endoplasmic reticulum membrane. The enzyme 1-acyl-sn-glycerol-3-phosphate acyltransferase converts LPA into phosphatidic acid (1,2-diacyl-sn-glycerol 3-phosphate) by esterifying an acyl-group to the sn-2 position of the glycerol backbone. Next, magnesium-dependent phosphatidate phosphatase catalyzes the conversion of phosphatidic acid into diacylglycerol. Last, the enzyme diacylglycerol O-acyltransferase synthesizes triacylglycerol from diacylglycerol and a fatty acyl-CoA.

## Proteins
Glycerol-3-phosphate dehydrogenase [NAD(+)] (Gpd1l, D3ZAP9); Glycerol-3-phosphate acyltransferase 2, mitochondrial (Gpat2, D3ZI76); 1-acylglycerol-3-phosphate O-acyltransferase 1; Lipin 2; Diacylglycerol O-acyltransferase 1 (Dgat1, Q9ERM3)

## Metabolites
Adrenoyl-CoA; Coenzyme A; DG(22:4(7Z,10Z,13Z,16Z)/22:5(4Z,7Z,10Z,13Z,16Z)/0:0); Dihydroxyacetone phosphate; Glycerol 3-phosphate; Hydrogen Ion; LPA(22:4(7Z,10Z,13Z,16Z)/0:0); NAD; NADH; Osbondoyl-CoA; PA(22:4(7Z,10Z,13Z,16Z)/22:5(4Z,7Z,10Z,13Z,16Z)); Phosphate; TG(22:4(7Z,10Z,13Z,16Z)/22:5(4Z,7Z,10Z,13Z,16Z)/22:5(4Z,7Z,10Z,13Z,16Z)); Water

## Reactions
1. NADH + Dihydroxyacetone phosphate + Hydrogen Ion => NAD + Glycerol 3-phosphate; catalyst: Glycerol-3-phosphate dehydrogenase [NAD(+)], cytoplasmic (Gpd1l)
2. Glycerol 3-phosphate + Adrenoyl-CoA => Coenzyme A + LPA(22:4(7Z,10Z,13Z,16Z)/0:0); catalyst: Glycerol-3-phosphate acyltransferase 2, mitochondrial (Gpat2)
3. Transport: LPA(22:4(7Z,10Z,13Z,16Z)/0:0) [Mitochondrial Outer Membrane] => LPA(22:4(7Z,10Z,13Z,16Z)/0:0) [Endoplasmic Reticulum Membrane]
4. Osbondoyl-CoA + LPA(22:4(7Z,10Z,13Z,16Z)/0:0) => Coenzyme A + PA(22:4(7Z,10Z,13Z,16Z)/22:5(4Z,7Z,10Z,13Z,16Z)); catalyst: 1-acylglycerol-3-phosphate O-acyltransferase 1
5. Water + PA(22:4(7Z,10Z,13Z,16Z)/22:5(4Z,7Z,10Z,13Z,16Z)) => DG(22:4(7Z,10Z,13Z,16Z)/22:5(4Z,7Z,10Z,13Z,16Z)/0:0) + Phosphate; catalyst: Lipin 2
6. DG(22:4(7Z,10Z,13Z,16Z)/22:5(4Z,7Z,10Z,13Z,16Z)/0:0) + Osbondoyl-CoA => Coenzyme A + TG(22:4(7Z,10Z,13Z,16Z)/22:5(4Z,7Z,10Z,13Z,16Z)/22:5(4Z,7Z,10Z,13Z,16Z)); catalyst: Diacylglycerol O-acyltransferase (Dgat1)

## Linked pathways
Glycolysis via Dihydroxyacetone phosphate